L-leucine degradation III in an organism or community that the file does not name
Subsystem of bin_155 (David-Lee86/min-com-choc), a genome-scale metabolic model of an organism or community that the file does not name. It holds 3 reactions and 7 genes.

1. 3-Methylbutanol:NAD(P) oxidoreductase (RXN-7693)
   3-methylbutanol + NAD+ <=> H+ + 3-methylbutanal + NADH  (cytosol)
   Genes: (bin_155_contig1_2663_2887_-) or (bin_155_contig1_2874_3071_-)

2. L-Leucine:2-oxoglutarate aminotransferase (BRANCHED-CHAINAMINOTRANSFERLEU-RXN)
   L-leucine + 2-oxoglutarate <=> L-glutamate + 4-methyl-2-oxopentanoate  (cytosol)
   Genes: (bin_155_contig999_15713_15925_+) or (bin_155_contig999_17295_17894_+) or (bin_155_contig999_15399_15611_+) or (bin_155_contig999_17924_18061_+) or (bin_155_contig999_13902_14951_+)

3. 4-Methyl-2-oxopentanoate decarboxylase (RXN-7692)
   4-methyl-2-oxopentanoate + H+ => 3-methylbutanal + CO2  (cytosol)